Lactobacillus tucceti DSM 20183 (Tjmoutinho/Lactobacillus): Lysine biosynthesis
Organism: Companilactobacillus tucceti
7 reactions and 4 genes.
The model file names no subsystems; reactions are grouped by the subsystem or pathway that their identifiers have in BiGG, VMH, KEGG or MetaCyc, so a group may be only a fragment of its pathway.

reaction | equation | compartment | EC | gene rule | PMID
N6-Acetyl-LL-2,6-diaminoheptanedioate amidohydrolase | H2O + N-acetyl-LL-2,6-diaminopimelate <=> Acetate + LL-2,6-Diaminopimelate | cytosol | 3.5.1.47 | 1423811_._3_._peg_._1306 | -
LL-2,6-Diaminoheptanedioate 2-epimerase | LL-2,6-Diaminopimelate <=> meso-2,6-Diaminopimelate | cytosol | 5.1.1.7 | 1423811_._3_._peg_._1310 | -
meso-2,6-diaminoheptanedioate carboxy-lyase (L-lysine-forming) | H+ + meso-2,6-Diaminopimelate <=> CO2 + L-Lysine | cytosol | 4.1.1.20 | 1423811_._3_._peg_._1308 | -
UDP-N-acetylmuramoyl-L-alanyl-D-glutamate:(L)-meso-2,6-diaminoheptanedioate gamma-ligase (ADP-forming) | ATP + meso-2,6-Diaminopimelate + UDP-N-acetylmuramoyl-L-alanyl-D-glutamate => ADP + Phosphate + H+ + UDP-N-acetylmuramoyl-L-alanyl-D-gamma-glutamyl-meso-2-6-diaminopimelate | cytosol | 6.3.2.13 | - | -
UDP-N-acetylmuramoyl-L-alanyl-D-glutamyl-meso-2,6-diaminoheptanedioate:D-alanyl-D-alanine ligase(ADP-forming) | ATP + Ala-Ala + UDP-N-acetylmuramoyl-L-alanyl-D-gamma-glutamyl-meso-2-6-diaminopimelate => ADP + Phosphate + H+ + UDP-N-acetylmuramoyl-L-alanyl-D-glutamyl-6-carboxy-L-lysyl-D-alanyl- D-alanine | cytosol | 6.3.2.10, 6.3.2.15 | - | -
rxn03012 | L-2-Amino-6-oxopimelate => H2O + H+ + tetrahydrodipicolinate | cytosol | 3.5.99.- | - | -
Acetyl-CoA:L-2,3,4,5-tetrahydrodipicolinate N2-acetyltransferase | H2O + Acetyl-CoA + tetrahydrodipicolinate <=> CoA + L-2-Acetamido-6-oxopimelate | cytosol | 2.3.1.89 | 1423811_._3_._peg_._1307 | -

Genes: 1423811_._3_._peg_._1307, 1423811_._3_._peg_._1310, 1423811_._3_._peg_._1306, 1423811_._3_._peg_._1308